5-aminoimidazole ribonucleotide biosynthesis I in Phytophthora infestans
Subsystem of 16bestgem Phytophthora infestans, a genome-scale metabolic model of Phytophthora infestans. It holds 5 reactions and 8 genes.

1. 5-Phospho-D-ribosylamine:glycine ligase (ADP-forming)
   5-phospho-β-D-ribosylamine + ATP + glycine => H+ + ADP + phosphate + N1-(5-phospho-β-D-ribosyl)glycinamide  (cytosol)
   Genes: (PITG_01996T0) or (PITG_12300T0) or (PITG_16812T0) or (PITG_20994T0)

2. 10-Formyltetrahydrofolate:5'-phosphoribosylglycinamide
   an N10-formyltetrahydrofolate + N1-(5-phospho-β-D-ribosyl)glycinamide <=> a tetrahydrofolate + N2-formyl-N1-(5-phospho-β-D-ribosyl)glycinamide + H+  (cytosol)
   Genes: PITG_12300T0

3. 5'-Phosphoribosylformylglycinamide:L-glutamine amido-ligase
   N2-formyl-N1-(5-phospho-β-D-ribosyl)glycinamide + ATP + L-glutamine + H2O => phosphate + 2-(formamido)-N1-(5-phospho-β-D-ribosyl)acetamidine + H+ + L-glutamate + ADP  (cytosol)
   Genes: (PITG_15630T0) or (PITG_11457T0)

4. 2-(Formamido)-N1-(5-phosphoribosyl)acetamidine cyclo-ligase
   ATP + 2-(formamido)-N1-(5-phospho-β-D-ribosyl)acetamidine => H+ + ADP + phosphate + 5-amino-1-(5-phospho-β-D-ribosyl)imidazole  (cytosol)
   Genes: (PITG_01996T0) or (PITG_12300T0) or (PITG_16812T0)

5. 5-Phosphoribosylamine:pyrophosphate phosphoribosyltransferase
   5-phospho-β-D-ribosylamine + diphosphate + L-glutamate <=> 5-phospho-α-D-ribose 1-diphosphate + L-glutamine + H2O  (cytosol)
   Genes: (PITG_03493T0) or (PITG_13738T0)

Genes: PITG_01996T0, PITG_12300T0, PITG_16812T0, PITG_15630T0, PITG_11457T0, PITG_20994T0, PITG_03493T0, PITG_13738T0